Nostoc-punctiforme (paromita98/RECONSTRUCTION-OF-GENOME-SCALE-METABOLIC-MODEL): L-citrulline biosynthesis
Organism: Nostoc punctiforme
12 reactions and 8 genes.

1. L-Glutamine amidohydrolase, EC 3.5.1.38, 3.5.1.2
   H2O + L-Glutamine => NH3 + L-Glutamate  (cytosol)
   Genes: NC_010628_1_6184175_6184801 and NC_010628_1_8141686_8142351
   KEGG R00256; MetaNetX MNXR100030

2. ATP:L-glutamate 5-phosphotransferase, EC 2.7.2.11
   ATP + L-Glutamate <=> ADP + L-Glutamyl 5-phosphate  (cytosol)
   Genes: NC_010628_1_412927_414012
   KEGG R00239; MetaNetX MNXR100277

3. L-glutamate-5-semialdehyde:NADP+ 5-oxidoreductase (phosphorylating), EC 1.2.1.41
   H+ + NADPH + L-Glutamyl 5-phosphate => Phosphate + NADP + L-Glutamate5-semialdehyde  (cytosol)
   Genes: NC_010628_1_352555_351392 or NC_010628_1_7987664_7986456
   KEGG R03313; MetaNetX MNXR99896

4. L-Ornithine:2-oxo-acid aminotransferase, EC 2.6.1.13
   2-Oxoglutarate + Ornithine <=> L-Glutamate + L-Glutamate5-semialdehyde  (cytosol)
   KEGG R00667; MetaNetX MNXR102220

5. L-glutamate 5-semialdehyde dehydratase (spontaneous)
   L-Glutamate5-semialdehyde => H2O + H+ + 1-Pyrroline-5-carboxylate  (cytosol)
   KEGG R03314; MetaNetX MNXR99897

6. L-Arginine amidinohydrolase, EC 3.5.3.1
   H2O + L-Arginine => Urea + Ornithine  (cytosol)
   KEGG R00551; MetaNetX MNXR95945

7. L-ornithine:2-oxoglutarate aminotransferase, EC 2.6.1.13
   2-Oxoglutarate + Ornithine => H2O + H+ + L-Glutamate + 3,4-Dihydro-2H-Pyrrole-2-carboxylate  (cytosol)
   KEGG R00668; MetaNetX MNXR106635

8. Carbamoyl-phosphate:L-ornithine carbamoyltransferase, EC 2.1.3.3
   Carbamoylphosphate + Ornithine => Phosphate + H+ + Citrulline  (cytosol)
   Genes: NC_010628_1_5574946_5575869
   KEGG R01398; MetaNetX MNXR102137

9. D-Glutamine amidohydrolase, EC 3.5.1.38, 3.5.1.2
   H2O + D-Glutamine => NH3 + D-Glutamate  (cytosol)
   Genes: NC_010628_1_6184175_6184801 and NC_010628_1_8141686_8142351
   KEGG R01579; MetaNetX MNXR107063

10. (S)-4-Amino-5-oxopentanoate:NADP+ 5-oxidoreductase, EC 1.2.1.41
   NADPH + L-Glutamyl 1-phosphate => Phosphate + NADP + L-Glutamate1-semialdehyde  (cytosol)
   Genes: NC_010628_1_352555_351392 or NC_010628_1_7987664_7986456

11. L-erythro-4-Hydroxyglutamate:NAD+ oxidoreductase, EC 1.2.1.88, 1.5.1.12
   2 H+ + NADH + 4-Hydroxy-L-glutamate <=> H2O + NAD + L-4-Hydroxyglutamatesemialdehyde  (cytosol)
   Genes: NC_010628_1_1438451_1439875 or NC_010628_1_6551287_6552795

12. proline oxidase, EC 1.5.1.2
   L-Proline + Ubiquinone-8 => H+ + 1-Pyrroline-5-carboxylate + Ubiquinol-8  (cytosol)

Genes: NC_010628_1_412927_414012, NC_010628_1_6184175_6184801, NC_010628_1_8141686_8142351, NC_010628_1_5574946_5575869, NC_010628_1_352555_351392, NC_010628_1_7987664_7986456, NC_010628_1_1438451_1439875, NC_010628_1_6551287_6552795